Path2Models BMID000000142617: Lysine biosynthesis
Organism: Roseburia intestinalis M50/1
14 reactions and 13 genes.
The model assigns no subsystems; reactions are grouped by the KEGG pathway of their KEGG reaction, so a group may be only a fragment of its pathway. Arrows are two-way because the pipeline did not curate directions.

reaction | equation | compartment | EC | gene rule | PMID
MNXR861_i: ATP:L-aspartate 4-phosphotransferase | ATP + L-aspartate(1-) <-> 4-phosphonato-L-aspartic acid(2-) + ADP | intracellular | 2.7.2.4 | ROI_04100 | -
MNXR832_i: L-Aspartate-4-semialdehyde:NADP+ oxidoreductase (phosphorylating) | H(+) + 4-phosphonato-L-aspartic acid(2-) + NADPH <-> L-aspartate 4-semialdehyde + NADP(+) + phosphate | intracellular | 1.2.1.11 | ROI_24570 | -
MNXR3044_i: L-Homoserine:NAD+ oxidoreductase | H(+) + NADH(2-) + L-aspartate 4-semialdehyde <-> L-homoserine zwitterion + NAD(+) | intracellular | 1.1.1.3 | ROI_30560 | -
MNXR3045_i: L-homoserine:NADP+ oxidoreductase | H(+) + L-aspartate 4-semialdehyde + NADPH <-> L-homoserine zwitterion + NADP(+) | intracellular | 1.1.1.3 | ROI_30560 | -
MNXR1556_i: 2,3,4,5-Tetrahydrodipicolinate:NADP+ oxidoreductase | H(+) + NADPH + (S)-2,3-dihydrodipicolinate <-> (S)-2,3,4,5-tetrahydrodipicolinate(2-) + NADP(+) | intracellular | 1.3.1.26 | ROI_13390 | -
MNXR33992_i: LL-2,6-diaminoheptanedioate:2-oxoglutarate aminotransferase | H(+) + H2O + (S)-2,3,4,5-tetrahydrodipicolinate(2-) + L-glutamate <-> 2-oxoglutarate + (2S,6S)-2,6-diaminopimelic acid dizwitterion | intracellular | 2.6.1.83 | ROI_10700 | -
MNXR1432_i: LL-2,6-Diaminoheptanedioate 2-epimerase | (2S,6S)-2,6-diaminopimelic acid dizwitterion <-> meso-2,6-diaminopimelic acid dizwitterion | intracellular | 5.1.1.7 | ROI_19220 or ROI_25930 | -
MNXR1430_i: meso-2,6-diaminoheptanedioate carboxy-lyase (L-lysine-forming) | H(+) + meso-2,6-diaminopimelic acid dizwitterion <-> CO(2) + L-lysinium(1+) | intracellular | 4.1.1.20 | ROI_00670 | -
MNXR5186_i: UDP-N-acetylmuramoyl-L-alanyl-D-glutamate:(L)-meso-2,6-diaminoheptanedioate gamma-ligase (ADP-forming) | H(+) + UDP-N-acetylmuramoyl-L-alanyl-D-gamma-glutamyl-meso-2,6-diaminoheptanedioate(4-) + ADP + phosphate <-> ATP + meso-2,6-diaminopimelic acid dizwitterion + UDP-N-acetylmuramoyl-L-alanyl-D-glutamate(4-) | intracellular | 6.3.2.13 | ROI_28160 | -
MNXR32377_i: N-Succinyl-L-2,6-diaminoheptanedioate:2-oxoglutarate amino-transferase | L-2-succinylamino-6-oxoheptanedioate(3-) + L-glutamate <-> N-(3-carboxylatopropionyl)-LL-2,6-diaminopimelate(2-) + 2-oxoglutarate | intracellular | 2.6.1.17 | ROI_17940 | -
MNXR15595_i: 2,3,4,5-Tetrahydrodipicolinate:NAD+ oxidoreductase | H(+) + NADH(2-) + (S)-2,3-dihydrodipicolinate <-> (S)-2,3,4,5-tetrahydrodipicolinate(2-) + NAD(+) | intracellular | 1.3.1.26 | ROI_13390 | -
MNXR61396_i: L-aspartate-4-semialdehyde hydro-lyase [adding pyruvate and cyclizing; (2S,4S)-4-hydroxy-2,3,4,5-tetrahydrodipicolinate-forming] | pyruvate + L-aspartate 4-semialdehyde <-> H(+) + H2O + (4S)-4-hydroxy-2,3,4,5-tetrahydro-(2S)-dipicolinate | intracellular | 4.3.3.-, 4.3.3.7 | ROI_13380 | -
MNXR5251_i: UDP-N-acetylmuramoyl-L-alanyl-D-glutamyl-meso-2,6-diaminoheptanedioate:D-alanyl-D-alanine ligase(ADP-forming) | H(+) + UDP-N-acetylmuramoyl-L-alanyl-D-glutamyl-6-carboxy-L-lysyl-D-alanyl-D-alanine + ADP + phosphate <-> UDP-N-acetylmuramoyl-L-alanyl-D-gamma-glutamyl-meso-2,6-diaminoheptanedioate(4-) + ATP + D-alanyl-D-alanine | intracellular | 6.3.2.10, 6.3.2.15 | ROI_16740 | -
MNXR3441_i: 2-Hydroxybutane-1,2,4-tricarboxylate hydro-lyase | H2O + but-1-ene-1,2,4-tricarboxylate <-> (2R)-homocitrate | intracellular | 4.2.1.114, 4.2.1.36, 4.2.1.79 | ROI_34560 | -